One subsystem of Path2Models BMID000000142571, a genome-scale metabolic model of Chlamydia trachomatis F/SotonF3: 15 reactions and 18 genes.
The model assigns no subsystems; reactions are grouped by the KEGG pathway of their KEGG reaction, so a group may be only a fragment of its pathway. Arrows are two-way because the pipeline did not curate directions.

1. 1-Deoxy-D-xylulose-5-phosphate pyruvate-lyase (carboxylating), EC 2.2.1.7
   H(+) + pyruvate + D-glyceraldehyde 3-phosphate <=> CO(2) + 1-deoxy-D-xylulose 5-phosphate(2-)  (intracellular)
   Genes: SOTONF3_00347 or MetaCyc_GJU4_350_MONOMER

2. 1-Deoxy-D-xylulose-5-phosphate isomeroreductase, EC 1.1.1.267
   H(+) + NADPH + 1-deoxy-D-xylulose 5-phosphate(2-) <=> 2-C-methyl-D-erythritol 4-phosphate(2-) + NADP(+)  (intracellular)
   Genes: SOTONF3_00075 or MetaCyc_GJU4_75_MONOMER

3. CTP: 2-C-Methyl-D-erythritol 4-phosphate cytidylyltransferase, EC 2.7.7.60
   H(+) + diphosphate(3-) + 4-CDP-2-C-methyl-D-erythritol(2-) <=> H(+) + 2-C-methyl-D-erythritol 4-phosphate(2-) + CTP(3-)  (intracellular)
   Genes: SOTONF3_00487 or MetaCyc_GJU4_490_MONOMER

4. dimethyallyl diphosphate:NADP+ oxidoreductase, EC 1.17.1.2
   Dimethylallyl diphosphate + H2O + NADP(+) <=> H(+) + NADPH + 1-hydroxy-2-methyl-2-(E)-butenyl 4-diphosphate  (intracellular)
   Genes: SOTONF3_00918 or MetaCyc_GJU4_916_MONOMER

5. (E)-4-hydroxy-3-methylbut-2-en-1-yl-diphosphate:oxidized ferredoxin oxidoreductase (hydrating), EC 1.17.7.1
   H(+) + 2-C-methyl-D-erythritol 2,4-cyclic diphosphate(2-) + 2 reduced ferredoxin <=> 2 oxidized ferredoxin + H2O + 1-hydroxy-2-methyl-2-(E)-butenyl 4-diphosphate  (intracellular)
   Genes: SOTONF3_00060 or MetaCyc_GJU4_60_MONOMER

6. R08210, EC 1.17.1.2
   Dimethylallyl diphosphate + H2O + NAD(+) <=> H(+) + NADH(2-) + 1-hydroxy-2-methyl-2-(E)-butenyl 4-diphosphate  (intracellular)
   Genes: SOTONF3_00918

7. isopentenyl-diphosphate:NAD(P)+ oxidoreductase, EC 1.17.1.2
   H2O + NADP(+) + Isopentenyl diphosphate <=> H(+) + NADPH + 1-hydroxy-2-methyl-2-(E)-butenyl 4-diphosphate  (intracellular)
   Genes: SOTONF3_00918 or MetaCyc_GJU4_916_MONOMER

8. isopentenyl-diphosphate:NAD+ oxidoreductase, EC 1.17.1.2
   H2O + NAD(+) + Isopentenyl diphosphate <=> H(+) + NADH(2-) + 1-hydroxy-2-methyl-2-(E)-butenyl 4-diphosphate  (intracellular)
   Genes: SOTONF3_00918

9. ATP:4-(Cytidine 5'-diphospho)-2-C-methyl-D-erythritol 2-phosphotransferase, EC 2.7.1.148
   H(+) + 4-CDP-2-C-methyl-D-erythritol 2-phosphate + ADP <=> 4-CDP-2-C-methyl-D-erythritol(2-) + ATP  (intracellular)
   Genes: SOTONF3_00857 or MetaCyc_GJU4_855_MONOMER

10. 2-Phospho-4-(cytidine 5'-diphospho)-2-C-methyl-D-erythritol CMP-lyase (cyclizing), EC 4.6.1.12
   4-CDP-2-C-methyl-D-erythritol 2-phosphate <=> 2-C-methyl-D-erythritol 2,4-cyclic diphosphate(2-) + CMP  (intracellular)
   Genes: SOTONF3_00458 or MetaCyc_GJU4_460_MONOMER

11. Isopentenyl-diphosphate delta3-delta2-isomerase, EC 5.3.3.2
   Dimethylallyl diphosphate <=> Isopentenyl diphosphate  (intracellular)

12. GPPSYN-RXN, EC 2.5.1.1, 2.5.1.10, 2.5.1.29
   Dimethylallyl diphosphate + Isopentenyl diphosphate <=> Geranyl diphosphate + diphosphate(3-)  (intracellular)
   Genes: SOTONF3_00663 or MetaCyc_GJU4_661_MONOMER

13. Geranyl-diphosphate:isopentenyl-diphosphate geranyltrans-transferase, EC 2.5.1.1, 2.5.1.10, 2.5.1.29
   Geranyl diphosphate + Isopentenyl diphosphate <=> diphosphate(3-) + Farnesyl diphosphate  (intracellular)
   Genes: SOTONF3_00663

14. (2E,6E)-farnesyl-diphosphate:isopentenyl-diphosphate cistransferase (adding 8 isopentenyl units), EC 2.5.1.31
   Farnesyl diphosphate + 8 Isopentenyl diphosphate <=> 8 diphosphate(3-) + Undecaprenyl diphosphate  (intracellular)
   Genes: SOTONF3_00475 or MetaCyc_GJU4_477_MONOMER

15. trans,trans-Farnesyl-diphosphate:isopentenyl-diphosphate farnesyltranstransferase, EC 2.5.1.29
   Farnesyl diphosphate + Isopentenyl diphosphate <=> diphosphate(3-) + Geranylgeranyl diphosphate  (intracellular)
   Genes: SOTONF3_00663

Genes: SOTONF3_00347, MetaCyc_GJU4_350_MONOMER, SOTONF3_00075, MetaCyc_GJU4_75_MONOMER, SOTONF3_00487, MetaCyc_GJU4_490_MONOMER, SOTONF3_00857, MetaCyc_GJU4_855_MONOMER, SOTONF3_00458, MetaCyc_GJU4_460_MONOMER, SOTONF3_00060, MetaCyc_GJU4_60_MONOMER, SOTONF3_00918, MetaCyc_GJU4_916_MONOMER, SOTONF3_00663, MetaCyc_GJU4_661_MONOMER, SOTONF3_00475, MetaCyc_GJU4_477_MONOMER

Subsystem: Terpenoid backbone biosynthesis